One subsystem of SRR9275402.asm1 (Gibbons-Lab/2021_microbiome_course_data), a genome-scale metabolic model of an organism or community that the file does not name: 53 reactions and 9 genes.
The model file names no subsystems; reactions are grouped by the subsystem or pathway that their identifiers have in BiGG, VMH, KEGG or MetaCyc, so a group may be only a fragment of its pathway.

1. 2 5 diketo D gluconate transport via diffusion  extracellular to periplasm
   2,5-diketo-D-gluconate [extracellular space] <-> 2,5-diketo-D-gluconate [periplasm]

2. Ketogluconate transport via diffusion  extracellular to periplasm
   2-Dehydro-D-gluconate [extracellular space] <-> 2-Dehydro-D-gluconate [periplasm]
   MetaNetX MNXR94791

3. 3-methylbutanoic acid transport via diffusion (extracellular to periplasm)
   3-Methylbutanoic acid [extracellular space] <-> 3-Methylbutanoic acid [periplasm]
   Genes: k141_417_3
   MetaNetX MNXR94918

4. 4-hydroxybenzaldehyde transport via diffusion (extracellular to periplasm)
   4-Hydroxybenzaldehyde [extracellular space] <-> 4-Hydroxybenzaldehyde [periplasm]
   Genes: k141_417_3
   MetaNetX MNXR95006

5. 4-Hydroxybenzoate transport (extracellular)
   4-Hydroxybenzoate [extracellular space] <-> 4-Hydroxybenzoate [periplasm]
   Genes: k141_417_3
   MetaNetX MNXR95013

6. 4 Oxopentanoate transport via diffusion
   4 Oxopentanoate [extracellular space] <-> 4 Oxopentanoate [periplasm]

7. Ampicilin transport  extracellular
   Ampicillin [extracellular space] <-> Ampicillin [periplasm]

8. Arsenate transporter (extracellular to periplasm)
   Arsenate [extracellular space] <-> Arsenate [periplasm]
   Genes: k141_417_3
   MetaNetX MNXR96076

9. Benzoate transport via diffusion (extracellular to periplasm)
   Benzoate [extracellular space] <-> Benzoate [periplasm]
   Genes: k141_417_3
   Rhea 32811, 32812; MetaNetX MNXR96370

10. L Carnosine transport via diffusion  extracellular to periplasm
   L-Carnosine [extracellular space] <-> L-Carnosine [periplasm]

11. Chloramphenicol transport via TolC system
   Chloramphenicol [periplasm] + H+ [periplasm] -> Chloramphenicol [extracellular space] + H+ [cytosol]
   Genes: k141_372_81 or (k141_336_58 and k141_400_15) or (k141_378_51 and k141_400_15) or (k141_336_57 and k141_336_58 and k141_400_15)
   MetaNetX MNXR96809

12. Co transport via diffusion (extracellular to periplasm)
   Carbon monoxide [extracellular space] <-> Carbon monoxide [periplasm]
   Genes: none (spontaneous)
   MetaNetX MNXR96863

13. Cromate transport via diffusion (extracellular to periplasm)
   Chromate [extracellular space] <-> Chromate [periplasm]
   Genes: k141_417_3
   Rhea 32819, 32820; MetaNetX MNXR96914

14. Deoxyadenosine transport via diffusion (extracellular to periplasm)
   Deoxyadenosine [extracellular space] <-> Deoxyadenosine [periplasm]
   MetaNetX MNXR97081

15. Deoxycytidine transport via diffusion (extracellular to periplasm)
   Deoxycytidine [extracellular space] <-> Deoxycytidine [periplasm]
   MetaNetX MNXR97208

16. Doxorubicin transport via TolC system
   Doxorubicin [periplasm] + H+ [periplasm] -> Doxorubicin [extracellular space] + H+ [cytosol]
   Genes: (k141_336_58 and k141_400_15) or (k141_378_51 and k141_400_15)
   MetaNetX MNXR97761

17. Deoxyuridine transport via diffusion (extracellular to periplasm)
   Deoxyuridine [extracellular space] <-> Deoxyuridine [periplasm]
   MetaNetX MNXR97819

18. Ferric-dicitrate transport via ton system (extracellular)
   Fe(III)dicitrate [extracellular space] + H+ [periplasm] -> Fe(III)dicitrate [periplasm] + H+ [cytosol]
   Genes: k141_9_21
   MetaNetX MNXR99509

19. Fe-enterobactin transport via ton system (extracellular)
   Fe-enterobactin [extracellular space] + H+ [periplasm] -> Fe-enterobactin [periplasm] + H+ [cytosol]
   Genes: k141_402_6
   MetaNetX MNXR99549

20. Fusidic acid transport via TolC system
   Fusidic acid [periplasm] + H+ [periplasm] -> Fusidic acid [extracellular space] + H+ [cytosol]
   Genes: (k141_336_58 and k141_400_15) or (k141_378_51 and k141_400_15)
   MetaNetX MNXR99718

21. Guanine transport via diffusion (extracellular to periplasm)
   Guanine [extracellular space] <-> Guanine [periplasm]
   Genes: k141_417_3
   MetaNetX MNXR100465

22. Heptanoate transport via diffusion  extracellular to periplasm
   Heptanoate [extracellular space] -> Heptanoate [periplasm]

23. Indole 3 acetate transport  exterior
   Indole 3 acetate [periplasm] <-> Indole 3 acetate [extracellular space]

24. Inosine transport via diffusion (extracellular to periplasm)
   Inosine [extracellular space] <-> Inosine [periplasm]
   MetaNetX MNXR100849

25. MaltoseMaltotriose transport via diffusion (extracellular to periplasm) irreversible
   Maltose [extracellular space] -> Maltose [periplasm]
   Rhea 33171, 33172; MetaNetX MNXR101364

26. 1-O-methyl-Beta-D-glucuronate via diffusion (extracellular)
   1-O-methyl-Beta-D-glucuronate [extracellular space] <-> 1-O-methyl-Beta-D-glucuronate [periplasm]

27. M xylene  outer membrane porin transport
   M-Xylene [extracellular space] <-> M-Xylene [periplasm]
   MetaNetX MNXR101794

28. Nitrogen exchange, diffusion (extra-organism to periplasm)
   Nitrogen [extracellular space] <-> Nitrogen [periplasm]
   Genes: k141_417_3
   MetaNetX MNXR101799

29. Oxalate:Formate antiporter (extracellular to periplasm)
   Oxalate [extracellular space] <-> Oxalate [periplasm]
   Genes: k141_417_3
   MetaNetX MNXR102238

30. Phenylethanol transport difusion
   Phenylethyl alcohol [extracellular space] <-> Phenylethyl alcohol [periplasm]

31. 7 Phenylheptanoic acid transport via diffusion  extracellular to periplasm
   7 Phenylheptanoic acid [extracellular space] -> 7 Phenylheptanoic acid [periplasm]

32. 6 Phenylhexanoic transport via diffusion  extracellular to periplasm
   6 Phenylhexanoic acid [extracellular space] -> 6 Phenylhexanoic acid [periplasm]

33. 8 Phenyloctanoic acid transport via diffusion  extracellular to periplasm
   8 Phenyloctanoic acid [extracellular space] -> 8 Phenyloctanoic acid [periplasm]

34. 5 Phenylvaleric acid transport via diffusion  extracellular to periplasm
   5 phenylvaleric acid [extracellular space] -> 5 phenylvaleric acid [periplasm]

35. Propanol transport via diffusion (extracellular to periplasm)
   1-Propanol [extracellular space] <-> 1-Propanol [periplasm]
   Genes: k141_417_3
   MetaNetX MNXR103125

36. Pentanoate transport via diffusion (extracellular to periplasm)
   Pentanoate [extracellular space] <-> Pentanoate [periplasm]
   Genes: k141_417_3
   MetaNetX MNXR103320

37. P xylene  outer membrane porin transport
   P-methyltoluene [extracellular space] <-> P-methyltoluene [periplasm]
   MetaNetX MNXR103388

38. R 3 Hydroxy acid transport diffusion C50  extracellular to periplasm
   3 Hydroxypentanoic acid [periplasm] <-> 3 Hydroxypentanoic acid [extracellular space]

39. R 3 Hydroxy acid transport diffusion C70  extracellular to periplasm
   3 hydroxyheptanoic acid [periplasm] <-> 3 hydroxyheptanoic acid [extracellular space]

40. R 3 Hydroxyphenyl acid transport diffusion C50  extracellularperiplasm
   3 Hydroxy 5 phenylpentanoic acic [periplasm] <-> 3 Hydroxy 5 phenylpentanoic acic [extracellular space]

41. R 3 Hydroxyphenyl acid transport diffusion C60  extracellularperiplasm
   3 Hydroxy 6 phenylhexanoic acid [periplasm] <-> 3 Hydroxy 6 phenylhexanoic acid [extracellular space]

42. R 3 Hydroxyphenyl acid transport diffusion C70  extracellularperiplasm
   3 Hydroxy 7 phenylheptanoic acid [periplasm] <-> 3 Hydroxy 7 phenylheptanoic acid [extracellular space]

43. R 3 Hydroxyphenyl acid transport diffusion C80  extracellularperiplasm
   3 Hydroxy 8 phenyloctanoic acid [periplasm] <-> 3 Hydroxy 8 phenyloctanoic acid [extracellular space]

44. Salmochelin S4 Fe III transport via ton system extracellular
   H+ [periplasm] + Salmochelin-S4-Fe-III [extracellular space] -> H+ [cytosol] + Salmochelin-S4-Fe-III [periplasm]
   Genes: k141_402_6 or k141_417_10
   MetaNetX MNXR104258

45. Siroheme ton dependend transport system  extracellular to periplasm
   H+ [periplasm] + Siroheme [extracellular space] -> H+ [cytosol] + Siroheme [periplasm]
   Genes: k141_9_21

46. Trinitrotoluene transport via diffusion  extracellular to periplasm  irreversible
   2 4 6 Trinitrotoluene [extracellular space] -> 2 4 6 Trinitrotoluene [periplasm]

47. Toluene  outer membrane porin transport
   Toluene [extracellular space] <-> Toluene [periplasm]
   Genes: k141_417_3
   MetaNetX MNXR104917

48. Tetracycline transport via TolC system
   H+ [periplasm] + Tetracycline [periplasm] -> H+ [cytosol] + Tetracycline [extracellular space]
   Genes: k141_372_81 or (k141_336_58 and k141_400_15) or (k141_378_51 and k141_400_15) or (k141_336_57 and k141_336_58 and k141_400_15)
   MetaNetX MNXR104977

49. Uridine transport via diffusion (extracellular to periplasm)
   Uridine [extracellular space] <-> Uridine [periplasm]
   MetaNetX MNXR105165

50. Novobiocin transport via diffusion (extracellular to periplasm)
   Novobiocin [extracellular space] <-> Novobiocin [periplasm]
   Genes: none (spontaneous)
   Rhea 35175, 35176; MetaNetX MNXR102008

51. Novobiocin transport via TolC system
   H+ [periplasm] + Novobiocin [periplasm] -> H+ [cytosol] + Novobiocin [extracellular space]
   Genes: (k141_336_58 and k141_400_15) or (k141_378_51 and k141_400_15)
   MetaNetX MNXR102009

52. Protoheme transport irreversible out via diffusion (periplasm to extracellular)
   Protoheme [periplasm] -> Protoheme [extracellular space]
   MetaNetX MNXR102625

53. Heme ton dependend transport system  extracellular to periplasm
   H+ [periplasm] + Protoheme [extracellular space] -> H+ [cytosol] + Protoheme [periplasm]
   Genes: k141_9_21

Subsystem: Transport, Outer Membrane